One subsystem of 904144.3 (emmamglass/bacterialvaginosis_interactions), a genome-scale metabolic model of Gardnerella greenwoodii 101: 11 reactions and 11 genes.
The model file names no subsystems; reactions are grouped by the subsystem or pathway that their identifiers have in BiGG, VMH, KEGG or MetaCyc, so a group may be only a fragment of its pathway.
The model names genes by KEGG entries, such as vig:BKP57_05100. These are probably homologs, not this organism's own genes.

1. chitobiose N-acetylglucosaminohydrolase, EC 3.2.1.52
   Chitobiose + H2O ⇌ 2 N-Acetyl-beta-D-glucosamine  (cytosol)
   Genes: vig:BKP57_05100 or rim:ROI_35740

2. N-Acetyl-D-glucosamine 6-phosphate 2-epimerase, EC 5.1.3.9
   N-Acetyl-D-glucosamine 6-phosphate ⇌ N-Acetylmannosamine 6-phosphate  (cytosol)
   Genes: gvg:HMPREF0421_20175

3. N-Acetyl-D-glucosamine-6-phosphate amidohydrolase, EC 3.5.1.25
   H2O + N-Acetyl-D-glucosamine 6-phosphate ⇌ Acetate + D-Glucosamine phosphate  (cytosol)
   Genes: gvg:HMPREF0421_20182

4. Phosphoglucosamine Mutase, EC 5.4.2.10
   D-Glucosamine phosphate ⇌ D-Glucosamine1-phosphate  (cytosol)
   Genes: gva:HMPREF0424_1148

5. Glucosamine-1-Phosphate N-Acetyltransferase, EC 2.3.1.157
   Acetyl-CoA + D-Glucosamine1-phosphate → CoA + H+ + N-Acetyl-D-glucosamine1-phosphate  (cytosol)
   Genes: gva:HMPREF0424_1013

6. Udp-N-Acetylglucosamine Diphosphorylase, EC 2.7.7.23
   N-Acetyl-D-glucosamine1-phosphate + UTP ⇌ PPi + UDP-N-acetylglucosamine  (cytosol)
   Genes: gva:HMPREF0424_1013

7. Phosphoenolpyruvate:Udp-N-Acetyl-D-Glucosamine 1-Carboxyvinyl-Transferase, EC 2.5.1.7
   UDP-N-acetylglucosamine + Phosphoenolpyruvate → UDP-N-acetylglucosamine enolpyruvate + Phosphate  (cytosol)
   Genes: gva:HMPREF0424_0206 or bcv:Bcav_3260

8. UDP-N-acetylmuramate:NADP+ oxidoreductase, EC 1.1.1.158, 1.3.1.98
   NADP + UDP-MurNAc ⇌ NADPH + H+ + UDP-N-acetylglucosamine enolpyruvate  (cytosol)
   Genes: gva:HMPREF0424_0240

9. UDP-N-acetylmuramate:NADP+ oxidoreductase, EC 1.1.1.158, 1.3.1.98
   UDP-MurNAc + NAD ⇌ NADH + H+ + UDP-N-acetylglucosamine enolpyruvate  (cytosol)
   Genes: gva:HMPREF0424_0240

10. D-Glucosamine-6-Phosphate Aminohydrolase (Ketol Isomerizing), EC 3.5.99.6
   H2O + D-Glucosamine phosphate ⇌ NH3 + 6-O-phosphonato-beta-D-fructofuranose  (cytosol)
   Genes: gvh:HMPREF9231_0060

11. Udp-4-Deoxy-4-Formamido-L-Arabinose:Undecaprenyl-Phosphate 4-Deoxy-4-Formamido-L-Arabinosyltransferase, EC 2.4.2.-, 2.7.8.30
   UDP-L-Ara4FN + H+ + Undecaprenylphosphate ⇌ Undecaprenyl phosphate alpha-L-Ara4FN + UDP  (cytosol)
   Genes: dao:Desac_2864

Genes: gva:HMPREF0424_0206, bcv:Bcav_3260, gva:HMPREF0424_1148, vig:BKP57_05100, rim:ROI_35740, gvh:HMPREF9231_0060, gvg:HMPREF0421_20175, gvg:HMPREF0421_20182, dao:Desac_2864, gva:HMPREF0424_0240, gva:HMPREF0424_1013

Subsystem: Amino sugar and nucleotide sugar metabolism